AGORA2 Campylobacter coli H56: Inositol phosphate metabolism
Organism: Campylobacter coli H56
5 reactions and 6 genes.

reaction | equation | compartment | EC | gene rule | PMID
1-Phosphatidyl-1D-Myo-Inositol-3, 4-Bisphosphate 4-Phosphohydrolase | Water + 1-phosphatidyl-1D-myo-inositol 3,4-bisphosphate(5-) -> 1-phosphatidyl-1D-myo-inositol 3-phosphate(3-) + hydrogenphosphate | cytosol | 3.1.3.66 | CCO96_RS02330 | -
Inositol-1, 4, 5-Trisphosphate 3-Kinase | ATP + 1D-myo-inositol 1,4,5-trisphosphate(6-) -> ADP + proton + 1D-myo-inositol 1,3,4,5-tetrakisphosphate(8-) | cytosol | - | CCO96_RS01260 or FOC43_RS03620 [WP_002776725.1] | -
Inositol-3, 4-Bisphosphate 4-Phosphatase | Water + 1D-myo-Inositol 3,4-bisphosphate -> 1D-myo-inositol 3-phosphate(2-) + hydrogenphosphate | cytosol | 3.1.3.66 | CCO96_RS02330 | -
myo-Inositol-hexakisphosphate 6-phosphohydrolase | Water + myo-inositol hexakisphosphate(12-) <-> myo-inositol 1,3,4,5,6-pentakisphosphate(10-) + hydrogenphosphate | cytosol | - | CCO96_RS08155 or CCO96_RS05775 | -
ATP:1-phosphatidyl-1D-myo-inositol-4-phosphate 5-phosphotransferase | ATP + 1-phosphatidyl-1D-myo-inositol 4-phosphate(3-) <-> ADP + proton + phosphatidylinositol 4,5-bisphosphate | cytosol | - | FOC43_RS05530 [WP_002778323.1] | -

Genes: CCO96_RS02330, CCO96_RS01260, FOC43_RS03620, CCO96_RS08155, CCO96_RS05775, FOC43_RS05530